Tryptophan metabolism in Blautia nov ERR2221370
Subsystem of AGORA2 Blautia nov ERR2221370, a genome-scale metabolic model of Blautia nov ERR2221370, version 2.01. It holds 8 reactions and 7 genes.

reaction | equation | compartment | EC | gene rule | PMID
anthranilate synthase | chorismate + L-glutamine => anthranilate + L-glutamate + proton + Pyruvate | cytosol | 4.1.3.27 | ERR2221370.contigs.RAST.CDS.476 and ERR2221370.contigs.RAST.CDS.475 | -
anthranilate phosphoribosyltransferase | anthranilate + 5-Phospho-alpha-D-ribose 1-diphosphate => Diphosphate + N-(5-Phospho-D-ribosyl)anthranilate | cytosol | 2.4.2.18 | ERR2221370.contigs.RAST.CDS.474 | -
phosphoribosylanthranilate isomerase | N-(5-Phospho-D-ribosyl)anthranilate <=> 1-(2-Carboxyphenylamino)-1-deoxy-D-ribulose 5-phosphate | cytosol | 5.3.1.24 | ERR2221370.contigs.RAST.CDS.472 | -
indole-3-glycerol-phosphate synthase | 1-(2-Carboxyphenylamino)-1-deoxy-D-ribulose 5-phosphate + proton => C-(3-Indolyl)-glycerol 3-phosphate + Carbon dioxide + Water | cytosol | 4.1.1.48 | ERR2221370.contigs.RAST.CDS.473 | -
tryptophan synthase (indoleglycerol phosphate) | C-(3-Indolyl)-glycerol 3-phosphate + L-serine => Glyceraldehyde 3-phosphate + Water + L-tryptophan | cytosol | 4.2.1.20 | ERR2221370.contigs.RAST.CDS.470 and ERR2221370.contigs.RAST.CDS.471 | -
(1S,2R)-1-C-(indol-3-yl)glycerol 3-phosphate | C-(3-Indolyl)-glycerol 3-phosphate <=> Glyceraldehyde 3-phosphate + Indole | cytosol | 4.2.1.20 | ERR2221370.contigs.RAST.CDS.471 and ERR2221370.contigs.RAST.CDS.470 | -
tryptophan synthase (indole) | Indole + L-serine => Water + L-tryptophan | cytosol | 4.2.1.122, 4.2.1.20 | ERR2221370.contigs.RAST.CDS.470 and ERR2221370.contigs.RAST.CDS.471 | -
anthranilate synthase 2 | chorismate + Ammonium => anthranilate + Water + proton + Pyruvate | cytosol | 4.1.3.27 | ERR2221370.contigs.RAST.CDS.475 and ERR2221370.contigs.RAST.CDS.476 | -